Tyrosine, Tryptophan, and Phenylalanine Metabolism in an organism or community that the file does not name
Subsystem of ModelinRefCondition_sqdg181_9_c (bgoli/cbmpy-dev), a genome-scale metabolic model of an organism or community that the file does not name. It holds 19 reactions.
The model file names no subsystems; reactions are grouped by the subsystem or pathway that their identifiers have in BiGG, VMH, KEGG or MetaCyc, so a group may be only a fragment of its pathway.

reaction | equation | compartment | EC | gene rule | PMID
TYRTA: tyrosine transaminase | 2-Oxoglutarate + L-Tyrosine <-> 3-(4-Hydroxyphenyl)pyruvate + L-Glutamate | cytosol | 2.6.1.1, 2.6.1.5, 2.6.1.57 | - | -
PHETA1: phenylalanine transaminase | 2-Oxoglutarate + L-Phenylalanine <-> L-Glutamate + Phenylpyruvate | cytosol | 2.6.1.1, 2.6.1.5, 2.6.1.57 | - | -
SHKK: shikimate kinase | ATP + Shikimate -> ADP + H+ + Shikimate 5-phosphate | cytosol | 2.7.1.71 | - | -
CHORS: chorismate synthase | 5-O-(1-Carboxyvinyl)-3-phosphoshikimate -> Phosphate + chorismate | cytosol | 4.2.3.5 | - | -
ANS: anthranilate synthase | L-Glutamine + chorismate -> H+ + L-Glutamate + Pyruvate + Anthranilate | cytosol | 4.1.3.27 | - | -
ANPRT: anthranilate phosphoribosyltransferase | 5-Phospho-alpha-D-ribose 1-diphosphate + Anthranilate -> Diphosphate + N-(5-Phospho-D-ribosyl)anthranilate | cytosol | 2.4.2.18 | - | -
PRAIi: phosphoribosylanthranilate isomerase (irreversible) | N-(5-Phospho-D-ribosyl)anthranilate -> 1-(2-Carboxyphenylamino)-1-deoxy-D-ribulose 5-phosphate | cytosol | 5.3.1.24 | - | -
IGPS: indole-3-glycerol-phosphate synthase | H+ + 1-(2-Carboxyphenylamino)-1-deoxy-D-ribulose 5-phosphate -> CO2 + H2O + C'-(3-Indolyl)-glycerol 3-phosphate | cytosol | 4.1.1.48 | - | -
TRPS3: Tryptophan synthase (indoleglycerol phosphate) | C'-(3-Indolyl)-glycerol 3-phosphate -> Glyceraldehyde 3-phosphate + Indole | cytosol | 4.1.2.8, 4.2.1.20 | - | -
TRPS2: Tryptophan synthase (indole) | Indole + L-Serine <-> L-Tryptophan + H2O | cytosol | 4.2.1.122, 4.2.1.20 | - | -
TRPS1: tryptophan synthase (indoleglycerol phosphate) | L-Serine + C'-(3-Indolyl)-glycerol 3-phosphate -> H2O + Glyceraldehyde 3-phosphate + L-Tryptophan | cytosol | 4.2.1.20 | - | -
CHORM: chorismate mutase | chorismate -> Prephenate | cytosol | 5.4.99.5 | - | -
PPNDH: prephenate dehydratase | H+ + Prephenate -> CO2 + H2O + Phenylpyruvate | cytosol | 4.2.1.51, 4.2.1.91 | - | -
PPND: prephenate dehydrogenase | NAD+ + Prephenate -> NADH + 3-(4-Hydroxyphenyl)pyruvate + CO2 | cytosol | 1.3.1.12 | - | -
AMID3: amidase | H2O + Indole-3-acetamide -> Ammonium + Indole-3-acetate | cytosol | 3.5.1.4 | - | -
AMID2: amidase | H2O + 2-Phenylacetamide -> Ammonium + Phenylacetic acid | cytosol | 3.5.1.11, 3.5.1.4 | - | -
DDPA: 3-deoxy-D-arabino-heptulosonate 7-phosphate synthetase | H2O + D-Erythrose 4-phosphate + Phosphoenolpyruvate -> Phosphate + 2-Dehydro-3-deoxy-D-arabino-heptonate 7-phosphate | cytosol | 2.5.1.54 | - | -
DHQS: 3-dehydroquinate synthase | 2-Dehydro-3-deoxy-D-arabino-heptonate 7-phosphate -> Phosphate + 3-Dehydroquinate | cytosol | 4.2.3.4 | - | -
DHQTi: 3-dehydroquinate dehydratase, irreversible | 3-Dehydroquinate -> H2O + 3-Dehydroshikimate | cytosol | 4.2.1.10 | - | -